KBase model GCF_000023465.1: genome-scale metabolic model of Zunongwangia profunda SM-A87

The model has 1017 reactions, 968 metabolites and 770 genes. Metabolites by compartment: cytosol 919, extracellular space 49.
The model file names no subsystems; reactions are grouped by the subsystem or pathway that their identifiers have in BiGG, VMH, KEGG or MetaCyc, so a group may be only a fragment of its pathway.

Subsystems (reactions, genes):
- Reactions with no subsystem: 192, 202
- Purine metabolism: 55, 44
- Exchange and demand reactions: 52, 0
- Glycerophospholipid metabolism: 44, 14
- Pyrimidine metabolism: 43, 39
- Transport: 38, 33
- Fatty acid biosynthesis: 30, 24
- Valine, leucine and isoleucine degradation: 21, 13
- Glycolysis / Gluconeogenesis: 21, 33
- Porphyrin and chlorophyll metabolism: 21, 14
- Arginine and proline metabolism: 19, 17
- Glycine, serine and threonine metabolism: 19, 26
- Phenylalanine, tyrosine and tryptophan biosynthesis: 19, 17
- Lipopolysaccharide biosynthesis: 18, 13
- Fatty acid elongation: 17, 4
- Pentose phosphate pathway: 17, 19
- Folate biosynthesis: 16, 17
- Ubiquinone and other terpenoid-quinone biosynthesis: 16, 10
- Alanine, aspartate and glutamate metabolism: 15, 18
- Histidine metabolism: 15, 15
- Pentose and glucuronate interconversions: 13, 11
- Amino sugar and nucleotide sugar metabolism: 13, 22
- Citrate cycle (TCA cycle): 11, 10
- Pantothenate and CoA biosynthesis: 11, 9
- Cysteine and methionine metabolism: 10, 11
- Terpenoid backbone biosynthesis: 10, 5
- Nicotinate and nicotinamide metabolism: 10, 12
- Lipopolysaccharide Biosynthesis / Recycling: 10, 0
- Starch and sucrose metabolism: 9, 18
- Riboflavin metabolism: 9, 5
- Valine, leucine and isoleucine biosynthesis: 9, 7
- Glyoxylate and dicarboxylate metabolism: 9, 13
- Fructose and mannose metabolism: 8, 8
- Vitamin B6 metabolism: 8, 7
- Lysine biosynthesis: 8, 6
- Pyruvate metabolism: 7, 8
- Oxidative Phosphorylation: 7, 14
- Thiamine metabolism: 7, 7
- One carbon pool by folate: 7, 4
- Streptomycin biosynthesis: 6, 11
- Tryptophan metabolism: 6, 5
- Propanoate metabolism: 6, 4
- Peptidoglycan biosynthesis: 5, 4
- Transport, Inner Membrane: 5, 10
- Galactose metabolism: 5, 10
- Cofactor and Prosthetic Group Biosynthesis: 4, 8
- Methane metabolism: 4, 6
- Inorganic Ion Transport and Metabolism: 4, 3
- Nitrogen metabolism: 4, 3
- beta-Alanine metabolism: 4, 5
- Glycerolipid metabolism: 4, 6
- Carotenoid biosynthesis: 3, 1
- Fatty Acid Degradation: 3, 4
- Phenylalanine metabolism: 3, 5
- Carbon fixation in photosynthetic organisms: 3, 5
- D-Alanine metabolism: 3, 2
- Lysine degradation: 3, 4
- Citric Acid Cycle: 3, 5
- D-Glutamine and D-glutamate metabolism: 3, 3
- Glutathione metabolism: 3, 6
- Biotin metabolism: 3, 3
- Benzoate degradation: 2, 4
- Cysteine Metabolism: 2, 3
- Alternate Carbon Metabolism: 2, 10
- Taurine and hypotaurine metabolism: 2, 2
- Transport, Vacuolar: 2, 1
- Transport, Outer Membrane Porin: 2, 7
- Sulfur metabolism: 2, 1
- superpathway of chorismate metabolism: 2, 1
- adenosylcobalamin biosynthesis II (aerobic): 2, 1
- aerobic respiration I (cytochrome c): 2, 7
- Synthesis and degradation of ketone bodies: 2, 3
- long-chain fatty acid activation: 2, 1
- Valine, leucine, and isoleucine metabolism: 2, 1
- Lipid A-core biosynthesis (E. coli K-12): 2, 0
- Biosynthesis of siderophore group nonribosomal peptides: 1, 1
- superpathway of (Kdo)2-lipid A biosynthesis: 1, 1
- (aminomethyl)phosphonate degradation: 1, 2
- Methionine Metabolism: 1, 2
- Purine and Pyrimidine Biosynthesis: 1, 1
- Cyanoamino acid metabolism: 1, 1
- glycerol degradation I: 1, 1
- catechol degradation to beta-ketoadipate: 1, 1
- Ascorbate and aldarate metabolism: 1, 1
- Tyrosine metabolism: 1, 1
- Transport, periplasmatic: 1, 1
- 1,3-propanediol biosynthesis (engineered): 1, 1
- Lipoic acid metabolism: 1, 1
- superoxide radicals degradation: 1, 3
- choline-O-sulfate degradation: 1, 1
- TCA cycle VII (acetate-producers): 1, 1
- rubber biosynthesis: 1, 1
- heterolactic fermentation: 1, 1
- ATP biosynthesis: 1, 5
- Butanoate metabolism: 1, 1
- superpathway of methylglyoxal degradation: 1, 1
- pyruvate to cytochrome bo oxidase electron transfer: 1, 1
- Carbon fixation pathways in prokaryotes: 1, 4
- superpathway of cytosolic glycolysis (plants), pyruvate dehydrogenase and TCA cycle: 1, 3
- Channel-type facilitator: 1, 7
- trehalose biosynthesis I: 1, 1
- Nucleotide Metabolism: 1, 1
- Aminobenzoate degradation: 1, 4
- superpathway of histidine, purine, and pyrimidine biosynthesis: 1, 1
- sedoheptulose bisphosphate bypass: 1, 2
- pentose phosphate pathway (oxidative branch) I: 1, 1
- Fatty acid activation: 1, 1
- Transport, extracellular: 1, 0
- Fatty acid synthesis: 1, 0
- Lipids: 1, 0
- L-lysine biosynthesis I: 1, 0
- Teichoic acid biosynthesis: 1, 0
- Threonine and Lysine Metabolism: 1, 0

Biomass reaction GramNegativeBiomass auto biomass: 35.5403 H2O + 40.1102 ATP + 0.00309647 NAD + 0.00309647 NADP + 0.00309647 CoA + 0.00309647 FAD + 0.00309647 Pyridoxal phosphate + 0.00309647 S-Adenosyl-L-methionine + 0.219088 L-Glutamate + 0.00309647 Heme + 0.00309647 Mn2+ + 0.50987 Glycine + 0.00309647 Zn2+ + 0.427934 L-Alanine + 0.135407 GTP + 0.285438 L-Lysine + 0.200831 L-Aspartate + 0.00309647 GSH + 0.00309647 Sulfate + 0.246697 L-Arginine + 0.0841036 CTP + 0.219088 L-Glutamine + 0.179456 L-Serine + 0.00309647 TPP + 0.00309647 Cu2+ + 0.127801 L-Methionine + 0.0908319 UTP + 0.00309647 Ca2+ + 0.0472019 L-Tryptophan + 0.154519 L-Phenylalanine + 0.120677 L-Tyrosine + 0.0761465 L-Cysteine + 0.00309647 Tetrahydrofolate + 0.00309647 Cl- + 0.375389 L-Leucine + 0.0204453 dATP + 0.00309647 Putrescine + 0.0792636 L-Histidine + 0.184355 L-Proline + 0.200831 L-Asparagine + 0.00309647 Co2+ + 0.352233 L-Valine + 0.211073 L-Threonine + 0.00309647 Calomide + 0.00309647 10-Formyltetrahydrofolate + 0.00309647 K+ + 0.00309647 Riboflavin + 0.0116006 dGTP + 0.00309647 Mg + 0.00309647 Spermidine + 0.241799 L-Isoleucine + 0.00309647 5-Methyltetrahydrofolate + 0.0116006 dCTP + 0.0204453 TTP + 0.00309647 Siroheme + 0.0250106 Bactoprenyl diphosphate + 0.00309647 Fe2+ + 0.00309647 fe3 + 0.00309647 ACP + 0.00309647 2-Demethylmenaquinone 8 + 0.0250106 core oligosaccharide lipid A + 0.00309647 Menaquinone 8 + 0.010648 phosphatidylethanolamine dioctadecanoyl + 0.010648 Phosphatidylglycerol dioctadecanoyl + 0.00309647 Ubiquinone-8 + 0.0250106 Peptidoglycan polymer (n subunits) + 0.010648 Diisoheptadecanoylphosphatidylethanolamine + 0.010648 Dianteisoheptadecanoylphosphatidylethanolamine + 0.010648 Diisoheptadecanoylphosphatidylglycerol + 0.010648 Dianteisoheptadecanoylphosphatidylglycerol + 0.010648 Stearoylcardiolipin (B. subtilis) + 0.010648 Isoheptadecanoylcardiolipin (B. subtilis) + 0.010648 Anteisoheptadecanoylcardiolipin (B. subtilis) + Protein biosynthesis + DNA replication + RNA transcription => 40 ADP + 39.9969 Phosphate + 0.48461 PPi + 40 H+ + 0.00309647 Dimethylbenzimidazole + 0.00309647 Cobinamide + Biomass + 0.00309647 apo-ACP + 0.0250106 Peptidoglycan polymer (n-1 subunits)